One subsystem of AGORA 1.03 Roseburia hominis A2-183, a genome-scale metabolic model of Roseburia hominis A2-183: 4 reactions and 6 genes.

1. Acetoacetyl Coenzyme A:Acetate Coa-Transferase, EC 6.2.1.16
   acetoacetate + ATP + Coenzyme A -> Acetoacetyl-CoA + AMP + Diphosphate  (cytosol)
   Genes: (g.26995.CDS.708 or g.26995.CDS.1319 or g.26995.CDS.1124) and unknown gene

2. 2-Oxobutanoate formate lyase, EC 2.3.1, 2.3.1.54
   2-Oxobutanoate + Coenzyme A -> Formate + Propanoyl-CoA  (cytosol)
   Genes: g.26995.CDS.487

3. Phosphate acetyltransferase, EC 2.3.1.222, 2.3.1.8
   hydrogenphosphate + Propanoyl-CoA -> Coenzyme A + Propanoyl phosphate  (cytosol)
   Genes: g.26995.CDS.2109

4. Propionate kinase, EC 2.7.2.15
   ADP + Propanoyl phosphate <-> ATP + propionate  (cytosol)
   Genes: g.26995.CDS.1248

Genes: g.26995.CDS.708, g.26995.CDS.1319, g.26995.CDS.1124, g.26995.CDS.487, g.26995.CDS.1248, g.26995.CDS.2109

Subsystem: Propanoate metabolism